Methane metabolism in Sinorhizobium meliloti 1021
Subsystem of Sinorhizobium_meliloti_1021_SEED_model (diCenzo-GC/S_meliloti_TnSeq_redundancy), a genome-scale metabolic model of Sinorhizobium meliloti 1021. It holds 7 reactions and 12 genes.
The model file names no subsystems; reactions are grouped by the subsystem or pathway that their identifiers have in BiGG, VMH, KEGG or MetaCyc, so a group may be only a fragment of its pathway.

reaction | equation | compartment | EC | gene rule | PMID
rxn00786_c0: D-Fructose-1,6-bisphosphate D-glyceraldehyde-3-phosphate-lyase | D-fructose-1,6-bisphosphate <=> Glyceraldehyde3-phosphate + Glycerone-phosphate | cytosol_0 | 4.1.2.13 | (smb21192 or smb20199) or smc03983 | -
rxn00549_c0: D-Fructose-1,6-bisphosphate 1-phosphohydrolase | H2O + D-fructose-1,6-bisphosphate => H+ + D-fructose-6-phosphate + Phosphate | cytosol_0 | 3.1.3.11 | smb20202 or unknown gene | -
rxn06177: Trimethylamine dehydrogenase | H2O + (CH3)3N + Electron-transferring flavoprotein <=> Formaldehyde + (CH3)2NH + Reduced electron-transferring flavoprotein | cytosol_0 | 1.5.8.2 | sma0257 | -
rxn04791: S-(hydroxymethyl)glutathione synthase | GSH + Formaldehyde <=> S-(Hydroxymethyl)glutathione | cytosol_0 | 4.4.1.22 | smb20186 | -
rxn04792: S-(hydroxymethyl)glutathione dehydrogenase | NAD + S-(Hydroxymethyl)glutathione <=> NADH + H+ + S-Formylglutathione | cytosol_0 | 1.1.1.284 | smb20170 or smc01270 or sma2113 | -
rxn00377: S-Formylglutathione hydrolase | H2O + S-Formylglutathione <=> GSH + Formate + H+ | cytosol_0 | 1.1.1.284 | smb20171 or smc01273 | -
rxn01818: Trimethylamine-N-oxide formaldehyde-lyase | H+ + (CH3)3NO <=> Formaldehyde + (CH3)2NH | cytosol_0 | 4.1.2.32 | smc04148 | -

Genes: smb21192, smb20199, smc03983, smb20202, smb20186, smb20170, smc01270, sma2113, smb20171, smc01273, sma0257, smc04148